One subsystem of ecoli_k12-draft (kshitijtandon/fisabio-gapseq-workshop), a genome-scale metabolic model of an organism or community that the file does not name: 29 reactions and 20 genes.

1. (S)-malate:NAD+ oxidoreductase, EC 1.1.1.37
   NAD + L-Malate ⇌ H+ + NADH + Oxaloacetate  (cytosol)
   Genes: NP_417703.1
   KEGG R00342; MetaNetX MNXR101439

2. acetyl-CoA:oxaloacetate C-acetyltransferase (thioester-hydrolysing), EC 2.3.3.3, 2.3.3.16, 2.3.3.1, 4.1.3.7
   H2O + Acetyl-CoA + Oxaloacetate → H+ + CoA + Citrate  (cytosol)
   Genes: NP_414867.1 or NP_415248.1
   KEGG R00351; MetaNetX MNXR96920

3. citrate hydroxymutase, EC 4.2.1.3, 4.2.1.4
   Citrate ⇌ Isocitrate  (cytosol)
   Genes: (NP_414660.1 or NP_415792.1) and NP_415292.2
   KEGG R01324; MetaNetX MNXR95384

4. Isocitrate:NADP+ oxidoreductase (decarboxylating), EC 1.1.1.42
   NADP + Isocitrate → CO2 + NADPH + 2-Oxoglutarate  (cytosol)
   Genes: NP_415654.1
   KEGG R00267; MetaNetX MNXR100781

5. Isocitrate:NADP+ oxidoreductase (decarboxylating), EC 1.1.1.42
   NADP + Isocitrate ⇌ H+ + NADPH + Oxalosuccinate  (cytosol)
   Genes: NP_415654.1
   KEGG R01899; MetaNetX MNXR105340

6. oxalosuccinate carboxy-lyase (2-oxoglutarate-forming), EC 1.1.1.42
   H+ + Oxalosuccinate → CO2 + 2-Oxoglutarate  (cytosol)
   Genes: NP_415654.1
   KEGG R00268; MetaNetX MNXR105305

7. Isocitrate:NADP+ oxidoreductase, EC 1.1.1.42
   NADP + D-threo-Isocitric acid ⇌ H+ + NADPH + Oxalosuccinate  (cytosol)
   Genes: NP_415654.1

8. Isocitrate:NADP+ oxidoreductase, EC 1.1.1.42
   NADP + D-erythro-Isocitric acid ⇌ H+ + NADPH + Oxalosuccinate  (cytosol)
   Genes: NP_415654.1

9. isocitrate hydro-lyase (cis-aconitate-forming), EC 4.2.1.3, 4.2.1.4
   Isocitrate ⇌ H2O + cis-Aconitate  (cytosol)
   Genes: (NP_414660.1 or NP_415792.1) and NP_415292.2
   KEGG R01900; MetaNetX MNXR95387

10. citrate hydro-lyase (cis-aconitate-forming), EC 4.2.1.3, 4.2.1.4
   Citrate ⇌ H2O + cis-Aconitate  (cytosol)
   Genes: (NP_414660.1 or NP_415792.1) and NP_415292.2
   KEGG R01325; MetaNetX MNXR95386

11. isocitrate hydro-lyase (cis-aconitate-forming), EC 4.2.1.3, 4.2.1.4
   D-threo-Isocitric acid ⇌ H2O + cis-Aconitate  (cytosol)
   Genes: (NP_414660.1 or NP_415792.1) and NP_415292.2

12. isocitrate hydro-lyase (cis-aconitate-forming), EC 4.2.1.3, 4.2.1.4
   D-erythro-Isocitric acid ⇌ H2O + cis-Aconitate  (cytosol)
   Genes: (NP_414660.1 or NP_415792.1) and NP_415292.2

13. citrate hydroxymutase, EC 4.2.1.3, 4.2.1.4
   Citrate ⇌ D-threo-Isocitric acid  (cytosol)
   Genes: (NP_414660.1 or NP_415792.1) and NP_415292.2

14. Isocitrate:NADP+ oxidoreductase (decarboxylating), EC 1.1.1.42
   NADP + D-threo-Isocitric acid → CO2 + NADPH + 2-Oxoglutarate  (cytosol)
   Genes: NP_415654.1

15. citrate hydroxymutase, EC 4.2.1.3, 4.2.1.4
   Citrate ⇌ D-erythro-Isocitric acid  (cytosol)
   Genes: (NP_414660.1 or NP_415792.1) and NP_415292.2

16. Isocitrate:NADP+ oxidoreductase (decarboxylating), EC 1.1.1.42
   NADP + D-erythro-Isocitric acid → CO2 + NADPH + 2-Oxoglutarate  (cytosol)
   Genes: NP_415654.1

17. (S)-Malate:oxygen oxidoreductase, EC 1.1.5.4, 1.1.3.3
   O2 + L-Malate → H2O2 + Oxaloacetate  (cytosol)
   Genes: NP_416714.1
   KEGG R00360; MetaNetX MNXR101715

18. (S)-malate hydro-lyase (fumarate-forming), EC 4.2.1.2
   L-Malate ⇌ H2O + Fumarate  (cytosol)
   Genes: NP_416128.1 or NP_416129.1 or NP_418546.1 or NP_418562.4
   KEGG R01082; MetaNetX MNXR99705

19. fumarate reductase, EC 1.3.5.1
   Fumarate + Menaquinol 8 → Succinate + Menaquinone 8  (cytosol)
   Genes: (NP_415251.1 or NP_415252.1 or NP_418578.1) and NP_418575.1 and NP_418576.1

20. Succinate:CoA ligase (ADP-forming), EC 6.2.1.5
   ATP + CoA + Succinate ⇌ Phosphate + ADP + Succinyl-CoA  (cytosol)
   Genes: NP_415256.1 and NP_415257.1
   KEGG R00405; MetaNetX MNXR104635

21. fumarate reductase complex (i.e. FRD, involved in anaerobic respiration, repressed in aerobic respiration), EC 1.3.5.1
   Succinate + Ubiquinone-8 → Fumarate + Ubiquinol-8  (cytosol)
   Genes: (NP_415251.1 or NP_415252.1 or NP_417069.1 or NP_418578.1) and NP_418575.1 and NP_418576.1

22. fumarate reductase, EC 1.3.5.1
   Fumarate + 2-Demethylmenaquinol 8 → Succinate + 2-Demethylmenaquinone 8  (cytosol)
   Genes: (NP_415251.1 or NP_415252.1 or NP_418578.1) and NP_418575.1 and NP_418576.1

23. Succinic dehydrogenase, EC 1.3.5.1
   Succinate + Ubiquinone-6 → Fumarate + Ubiquinol-6  (cytosol)
   Genes: (NP_415251.1 or NP_415252.1 or NP_417069.1 or NP_418578.1) and NP_418575.1 and NP_418576.1

24. succinate dehydrogenase (menaquinol 7:0 proton), EC 1.3.5.1
   Fumarate [cytosol] + mql7 [extracellular space] ⇌ Succinate [cytosol] + Menaquinone 7 [extracellular space]
   Genes: (NP_415251.1 or NP_415252.1 or NP_418578.1) and NP_418575.1 and NP_418576.1

25. succinate dehydrogenase (methylmenaquinol 7: 0proton), EC 1.3.5.1
   Fumarate [cytosol] + methymenaquinol 7 [extracellular space] → Succinate [cytosol] + methylmenaquinone 7 [extracellular space]
   Genes: (NP_415251.1 or NP_415252.1 or NP_418578.1) and NP_418575.1 and NP_418576.1

26. Malate dehydrogenase (menaquinone 8 as acceptor), EC 1.1.5.4, 1.1.3.3
   L-Malate + Menaquinone 8 → Oxaloacetate + Menaquinol 8  (cytosol)
   Genes: NP_416714.1

27. Itaconate:CoA ligase (ADP-forming), EC 6.2.1.5
   H+ + ATP + CoA + Itaconate ⇌ Phosphate + ADP + Itaconyl-CoA  (cytosol)
   Genes: NP_415256.1 and NP_415257.1
   KEGG R02404; MetaNetX MNXR100884

28. FAD-dependent malate dehydrogenase, EC 1.1.5.4, 1.1.3.3
   L-Malate + Ubiquinone-8 → Oxaloacetate + Ubiquinol-8  (cytosol)
   Genes: NP_416714.1

29. MDH4, EC 1.1.5.4, 1.1.3.3
   L-Malate + Menaquinone6 → Oxaloacetate + Menaquinol6  (cytosol)
   Genes: NP_416714.1

Subsystem: TCA cycle I (prokaryotic)